Blood Group Biosynthesis in an organism or community that the file does not name
Subsystem of Skeletal Muscle ['T3(81438)'] (ACabbia/tissueModels-distance), a genome-scale metabolic model of an organism or community that the file does not name. It holds 28 reactions and 9 genes.
The model file names no subsystems; reactions are grouped by the subsystem or pathway that their identifiers have in BiGG, VMH, KEGG or MetaCyc, so a group may be only a fragment of its pathway.

1. UDP-GlcNAc:betaGal beta-1,3-N-acetylglucosaminyltransferase 5 (B3GNT51g)
   beta-D-galactosyl-(1->4)-beta-D-glucosyl-(1<->1)-N-acylsphingosine + UDP-N-acetyl-alpha-D-glucosamine(2-) → N-acetyl-beta-D-glucosaminyl-(1->3)-beta-D-galactosyl-(1->4)-beta-D-glucosylceramide + H+ + UDP(3-)  (Golgi apparatus)
   Genes: HGNC:15684

2. Beta galactosyltransferase (B3GALTg)
   N-acetyl-beta-D-glucosaminyl-(1->3)-beta-D-galactosyl-(1->4)-beta-D-glucosylceramide + UDP-D-galactose(2-) → Lc4Cer + H+ + UDP(3-)  (Golgi apparatus)

3. Galactoside 2-alpha-L-fucosyltransferase 1 (FUT12g), EC 2.4.1.69
   Lc4Cer + GDP-L-fucose(2-) → alpha-L-Fuc-(1->2)-beta-D-Gal-(1->3)-beta-D-GlcNAc-(1->4)-beta-D-Gal-(1->4)-beta-D-Glc-(1->1')-Cer + GDP(3-) + H+  (Golgi apparatus)
   Genes: HGNC:4012

4. ABO blood group (transferase A, alpha 1-3-N-acetylgalactosaminyltransferase; transferase B, alpha 1-3-galactosyltransferase) (ABO1g)
   alpha-L-Fuc-(1->2)-beta-D-Gal-(1->3)-beta-D-GlcNAc-(1->4)-beta-D-Gal-(1->4)-beta-D-Glc-(1->1')-Cer + UDP-N-acetyl-D-galactosamine(2-) → alpha-D-GalNAc-(1->3)-[alpha-L-Fuc-(1->2)]-beta-D-Gal-(1->3)-beta-D-GlcNAc-(1->3)-beta-D-Gal-(1->4)-beta-D-Glc-(1->1')-Cer + H+ + UDP(3-)  (Golgi apparatus)
   Genes: HGNC:79

5. UDP-GlcNAc:betaGal beta-1,3-N-acetylglucosaminyltransferase 3, Golgi apparatus (B3GNT311g)
   alpha-D-GalNAc-(1->3)-[alpha-L-Fuc-(1->2)]-beta-D-Gal-(1->3)-beta-D-GlcNAc-(1->3)-beta-D-Gal-(1->4)-beta-D-Glc-(1->1')-Cer + UDP-D-galactose(2-) → alpha-D-GalNAc-(1->3)-[alpha-L-Fuc-(1->2)]-beta-D-Gal-(1->3)-beta-D-GlcNAc-(1->3)-alpha-D-Gal-(1->4)-beta-D-Gal-(1->4)-beta-D-Glc-(1->1')-Cer + H+ + UDP(3-)  (Golgi apparatus)
   Genes: HGNC:13528

6. Galactoside 2-alpha-L-fucosyltransferase 1 (FUT15g)
   alpha-D-GalNAc-(1->3)-[alpha-L-Fuc-(1->2)]-beta-D-Gal-(1->3)-beta-D-GlcNAc-(1->3)-alpha-D-Gal-(1->4)-beta-D-Gal-(1->4)-beta-D-Glc-(1->1')-Cer + GDP-L-fucose(2-) → alpha-Fuc-(1->2)-[alpha-Fuc-(1->2)-beta-Gal-(1->3)-alpha-GalNAc-(1->3)]-beta-Gal-(1->4)-beta-GlcNAc-(1->3)-beta-Gal-(1->4)-beta-Glc-(1<->1')-Cer + GDP(3-) + H+  (Golgi apparatus)
   Genes: HGNC:4012

7. ABO blood group (transferase A, alpha 1-3-N-acetylgalactosaminyltransferase; transferase B, alpha 1-3-galactosyltransferase) (ABO5g)
   alpha-Fuc-(1->2)-[alpha-Fuc-(1->2)-beta-Gal-(1->3)-alpha-GalNAc-(1->3)]-beta-Gal-(1->4)-beta-GlcNAc-(1->3)-beta-Gal-(1->4)-beta-Glc-(1<->1')-Cer + UDP-N-acetyl-D-galactosamine(2-) → alpha-GalNAc-(1->3)-[alpha-Fuc-(1->2)]-beta-Gal-(1->3)-alpha-GalNAc-(1->3)-[alpha-Fuc-(1->2)]-beta-Gal-(1->4)-beta-GlcNAc-(1->3)-beta-Gal-(1->4)-beta-Glc-(1->1')-Cer + H+ + UDP(3-)  (Golgi apparatus)
   Genes: HGNC:79

8. fucosyltransferase 3 (galactoside 3(4)-L-fucosyltransferase, Lewis blood group included) 1 (FUT34g)
   alpha-L-Fuc-(1->2)-beta-D-Gal-(1->3)-beta-D-GlcNAc-(1->4)-beta-D-Gal-(1->4)-beta-D-Glc-(1->1')-Cer + GDP-L-fucose(2-) → Leb glycolipid + GDP(3-) + H+  (Golgi apparatus)
   Genes: HGNC:4014

9. fucosyltransferase 3 (galactoside 3(4)-L-fucosyltransferase, Lewis blood group included) 1 (FUT31g)
   Lc4Cer + GDP-L-fucose(2-) → Lea glycolipid + GDP(3-) + H+  (Golgi apparatus)
   Genes: HGNC:4014

10. UDP-GlcNAc:betaGal beta-1,3-N-acetylglucosaminyltransferase 3, Golgi apparatus (B3GNT310g)
   N-acetyl-beta-D-glucosaminyl-(1->3)-beta-D-galactosyl-(1->4)-beta-D-glucosylceramide + UDP-D-galactose(2-) → beta-D-galactosyl-(1->4)-N-acetyl-beta-D-glucosaminyl-(1->3)-beta-D-galactosyl-(1->4)-beta-D-glucosylceramide + H+ + UDP(3-)  (Golgi apparatus)
   Genes: HGNC:13528

11. UDP-GlcNAc:betaGal beta-1,3-N-acetylglucosaminyltransferase 1 (B3GNT11g)
   beta-D-galactosyl-(1->4)-N-acetyl-beta-D-glucosaminyl-(1->3)-beta-D-galactosyl-(1->4)-beta-D-glucosylceramide + UDP-N-acetyl-alpha-D-glucosamine(2-) → N-acetyl-beta-D-glucosaminyl-(1->3)-beta-D-galactosyl-(1->4)-N-acetyl-beta-D-glucosaminyl-(1->3)-beta-D-galactosyl-(1->4)-beta-D-glucosylceramide + H+ + UDP(3-)  (Golgi apparatus)
   Genes: HGNC:15629

12. UDP-GlcNAc:betaGal beta-1,3-N-acetylglucosaminyltransferase 3, Golgi apparatus (B3GNT312g)
   N-acetyl-beta-D-glucosaminyl-(1->3)-beta-D-galactosyl-(1->4)-N-acetyl-beta-D-glucosaminyl-(1->3)-beta-D-galactosyl-(1->4)-beta-D-glucosylceramide + UDP-D-galactose(2-) → beta-D-Gal-(1->4)-beta-D-GlcNAc-(1->3)-beta-D-Gal-(1->4)-beta-D-GlcNAc-(1->3)-beta-D-Gal-(1->4)-beta-D-Glc-(1<->1')-Cer + H+ + UDP(3-)  (Golgi apparatus)
   Genes: HGNC:13528

13. Galactoside 2-alpha-L-fucosyltransferase 1 (FUT16g)
   beta-D-Gal-(1->4)-beta-D-GlcNAc-(1->3)-beta-D-Gal-(1->4)-beta-D-GlcNAc-(1->3)-beta-D-Gal-(1->4)-beta-D-Glc-(1<->1')-Cer + GDP-L-fucose(2-) → alpha-L-Fuc-(1->2)-beta-D-Gal-(1->4)-beta-D-GlcNAc-(1->3)-beta-D-Gal-(1->4)-beta-D-GlcNAc-(1->3)-beta-D-Gal-(1->4)-beta-D-Glc-(1->1')-Cer + GDP(3-) + H+  (Golgi apparatus)
   Genes: HGNC:4012

14. ABO blood group (transferase A, alpha 1-3-N-acetylgalactosaminyltransferase; transferase B, alpha 1-3-galactosyltransferase) (ABO6g)
   alpha-L-Fuc-(1->2)-beta-D-Gal-(1->4)-beta-D-GlcNAc-(1->3)-beta-D-Gal-(1->4)-beta-D-GlcNAc-(1->3)-beta-D-Gal-(1->4)-beta-D-Glc-(1->1')-Cer + UDP-N-acetyl-D-galactosamine(2-) → alpha-D-GalNAc-(1->3)-[alpha-L-Fuc-(1->2)]-beta-D-Gal-(1->4)-beta-D-GlcNAc-(1->3)-beta-D-Gal-(1->4)-beta-D-GlcNAc-(1->3)-beta-D-Gal-(1->4)-beta-D-Glc-(1->1')-Cer + H+ + UDP(3-)  (Golgi apparatus)
   Genes: HGNC:79

15. UDP-GlcNAc:betaGal beta-1,3-N-acetylglucosaminyltransferase 3, Golgi apparatus (B3GNT313g)
   alpha-D-GalNAc-(1->3)-[alpha-L-Fuc-(1->2)]-beta-D-Gal-(1->4)-beta-D-GlcNAc-(1->3)-beta-D-Gal-(1->4)-beta-D-GlcNAc-(1->3)-beta-D-Gal-(1->4)-beta-D-Glc-(1->1')-Cer + UDP-D-galactose(2-) → (Gal)4 (GalNAc)1 (Glc)1 (GlcNAc)2 (LFuc)1 (Cer)1 + H+ + UDP(3-)  (Golgi apparatus)
   Genes: HGNC:13528

16. Galactoside 2-alpha-L-fucosyltransferase 1 (FUT17g)
   (Gal)4 (GalNAc)1 (Glc)1 (GlcNAc)2 (LFuc)1 (Cer)1 + GDP-L-fucose(2-) → (Gal)4 (GalNAc)1 (Glc)1 (GlcNAc)2 (LFuc)2 (Cer)1 + GDP(3-) + H+  (Golgi apparatus)
   Genes: HGNC:4012

17. ABO blood group (transferase A, alpha 1-3-N-acetylgalactosaminyltransferase; transferase B, alpha 1-3-galactosyltransferase) (ABO7g)
   (Gal)4 (GalNAc)1 (Glc)1 (GlcNAc)2 (LFuc)2 (Cer)1 + UDP-N-acetyl-D-galactosamine(2-) → Type IIIAb + H+ + UDP(3-)  (Golgi apparatus)
   Genes: HGNC:79

18. ABO blood group (transferase A, alpha 1-3-N-acetylgalactosaminyltransferase; transferase B, alpha 1-3-galactosyltransferase) (ABO8g)
   alpha-L-Fuc-(1->2)-beta-D-Gal-(1->4)-beta-D-GlcNAc-(1->3)-beta-D-Gal-(1->4)-beta-D-GlcNAc-(1->3)-beta-D-Gal-(1->4)-beta-D-Glc-(1->1')-Cer + UDP-D-galactose(2-) → (Gal)4 (Glc)1 (GlcNAc)2 (LFuc)1 (Cer)1 + H+ + UDP(3-)  (Golgi apparatus)
   Genes: HGNC:79

19. N-acetyllactosaminide beta-1,6-N-acetylglucosaminyl-transferase (GCNTg)
   beta-D-Gal-(1->4)-beta-D-GlcNAc-(1->3)-beta-D-Gal-(1->4)-beta-D-GlcNAc-(1->3)-beta-D-Gal-(1->4)-beta-D-Glc-(1<->1')-Cer + UDP-N-acetyl-alpha-D-glucosamine(2-) → beta-D-Gal-(1->4)-beta-D-GlcNAc-(1->3)-[beta-D-GlcNAc-(1->6)]-beta-D-Gal-(1->4)-beta-D-GlcNAc-(1->3)-beta-D-Gal-(1->4)-beta-D-Glc-(1<->1')-Cer + H+ + UDP(3-)  (Golgi apparatus)
   Genes: HGNC:4204

20. UDP-GlcNAc:betaGal beta-1,3-N-acetylglucosaminyltransferase 3, Golgi apparatus (B3GNT314g)
   beta-D-Gal-(1->4)-beta-D-GlcNAc-(1->3)-[beta-D-GlcNAc-(1->6)]-beta-D-Gal-(1->4)-beta-D-GlcNAc-(1->3)-beta-D-Gal-(1->4)-beta-D-Glc-(1<->1')-Cer + UDP-D-galactose(2-) → beta-D-Gal-(1->4)-beta-D-GlcNAc-(1->3)-[beta-D-Gal-(1->4)-beta-D-GlcNAc-(1->6)]-beta-D-Gal-(1->4)-beta-D-GlcNAc-(1->3)-beta-D-Gal-(1->4)-beta-D-Glc-(1<->1')-Cer + H+ + UDP(3-)  (Golgi apparatus)
   Genes: HGNC:13528

21. Galactoside 2-alpha-L-fucosyltransferase 1 (FUT18g)
   beta-D-Gal-(1->4)-beta-D-GlcNAc-(1->3)-[beta-D-Gal-(1->4)-beta-D-GlcNAc-(1->6)]-beta-D-Gal-(1->4)-beta-D-GlcNAc-(1->3)-beta-D-Gal-(1->4)-beta-D-Glc-(1<->1')-Cer + 2 GDP-L-fucose(2-) → alpha-L-Fuc-(1->2)-beta-D-Gal-(1->4)-beta-D-GlcNAc-(1->3)-[alpha-L-Fuc-(1->2)-beta-D-Gal-(1->4)-beta-D-GlcNAc-(1->6)]-beta-D-Gal-(1->4)-beta-D-GlcNAc-(1->3)-beta-D-Gal-(1->4)-beta-D-Glc-(1<->1')-Cer + 2 GDP(3-) + 2 H+  (Golgi apparatus)
   Genes: HGNC:4012

22. ABO blood group (transferase A, alpha 1-3-N-acetylgalactosaminyltransferase; transferase B, alpha 1-3-galactosyltransferase) (ABO9g)
   alpha-L-Fuc-(1->2)-beta-D-Gal-(1->4)-beta-D-GlcNAc-(1->3)-[alpha-L-Fuc-(1->2)-beta-D-Gal-(1->4)-beta-D-GlcNAc-(1->6)]-beta-D-Gal-(1->4)-beta-D-GlcNAc-(1->3)-beta-D-Gal-(1->4)-beta-D-Glc-(1<->1')-Cer + 2 UDP-D-galactose(2-) → alpha-D-Gal-(1->3)-beta-D-Gal-(1->4)-[alpha-L-Fuc-(1->3)]-beta-D-GlcNAc-(1->3)-[alpha-D-Gal-(1->3)-beta-D-Gal-(1->4)-[alpha-L-Fuc-(1->3)]-beta-D-GlcNAc-(1->6)]-beta-D-Gal-(1->4)-beta-D-GlcNAc-(1->3)-beta-D-Gal-(1->4)-beta-D-Glc-(1<->1')-Cer + 2 H+ + 2 UDP(3-)  (Golgi apparatus)
   Genes: HGNC:79

23. Galactoside 2-alpha-L-fucosyltransferase 1 (FUT14g)
   beta-D-galactosyl-(1->4)-N-acetyl-beta-D-glucosaminyl-(1->3)-beta-D-galactosyl-(1->4)-beta-D-glucosylceramide + GDP-L-fucose(2-) → Type IIH glycolipid + GDP(3-) + H+  (Golgi apparatus)
   Genes: HGNC:4012

24. ABO blood group (transferase A, alpha 1-3-N-acetylgalactosaminyltransferase; transferase B, alpha 1-3-galactosyltransferase) (ABO4g)
   Type IIH glycolipid + UDP-N-acetyl-D-galactosamine(2-) → alpha-D-GalNAc-(1->3)-[alpha-L-Fuc-(1->2)]-beta-D-Gal-(1->3)-beta-D-GlcNAc-(1->3)-beta-D-Gal-(1->4)-beta-D-Glc-(1->1')-Cer + H+ + UDP(3-)  (Golgi apparatus)
   Genes: HGNC:79

25. Alpha-(1,3)-fucosyltransferase (FUT93g)
   Type IIH glycolipid + GDP-L-fucose(2-) → alpha-L-Fuc-(1->2)-beta-D-Gal-(1->4)-[alpha-L-Fuc-(1->3)]-beta-D-GlcNAc-(1->3)-beta-D-Gal-(1->4)-beta-D-Glc-(1->1')-Cer + GDP(3-) + H+  (Golgi apparatus)
   Genes: HGNC:4020

26. Alpha-(1,3)-fucosyltransferase (FUT91g)
   beta-D-galactosyl-(1->4)-N-acetyl-beta-D-glucosaminyl-(1->3)-beta-D-galactosyl-(1->4)-beta-D-glucosylceramide + GDP-L-fucose(2-) → Lacto-N-fucopentaosyl III ceramide + GDP(3-) + H+  (Golgi apparatus)
   Genes: HGNC:4020

27. Type 2 lactosamine alpha-2,3-sialyltransferase (ST3GAL61g), EC 2.4.99.10
   CMP-N-acetyl-beta-neuraminate(2-) + beta-D-galactosyl-(1->4)-N-acetyl-beta-D-glucosaminyl-(1->3)-beta-D-galactosyl-(1->4)-beta-D-glucosylceramide → alpha-Neup5NAc-(2->3)-beta-D-Galp-(1->4)-beta-D-GlcpNAc-(1->3)-beta-D-Galp-(1->4)-beta-D-Glcp-(1<->1')-Cer + CMP(2-)  (Golgi apparatus)
   Genes: HGNC:18080

28. Alpha-(1,3)-fucosyltransferase (FUT92g)
   alpha-Neup5NAc-(2->3)-beta-D-Galp-(1->4)-beta-D-GlcpNAc-(1->3)-beta-D-Galp-(1->4)-beta-D-Glcp-(1<->1')-Cer + GDP-L-fucose(2-) → alpha-Neu5Ac-(2->3)-beta-D-Gal (1->4)-[alpha-L-Fuc-(1->3)]-beta-D-GlcNAc-(1->3)-beta-D-Gal-(1->4)-beta-D-Glc-(1<->1')-Cer + GDP(3-) + H+  (Golgi apparatus)
   Genes: HGNC:4020